Vitamin B6 metabolism in Escherichia coli (strain ATCC 55124 / KO11)
Subsystem of Path2Models BMID000000142487, a genome-scale metabolic model of Escherichia coli (strain ATCC 55124 / KO11). It holds 24 reactions and 19 genes.
The model assigns no subsystems; reactions are grouped by the KEGG pathway of their KEGG reaction, so a group may be only a fragment of its pathway. Arrows are two-way because the pipeline did not curate directions.

1. Pyridoxamine-5'-phosphate:oxygen oxidoreductase (deaminating) (MNXR4532_i), EC 1.4.3.5
   H2O + pyridoxamine 5'-phosphate(1-) + dioxygen <-> NH4(+) + pyridoxal 5'-phosphate + hydrogen peroxide  (intracellular)
   Genes: KO11_14555 or MetaCyc_GI1Q_2180_MONOMER

2. Pyridoxamine:oxygen oxidoreductase (deaminating) (MNXR14875_i), EC 1.4.3.5
   H2O + dioxygen + pyridoxaminium(1+) <-> NH4(+) + hydrogen peroxide + pyridoxal  (intracellular)
   Genes: KO11_14555

3. 2-(Acetamidomethylene)succinate amidohydrolase (deaminating, decarboxylating) (MNXR6534_i), EC 3.5.1.29
   H(+) + 2-(acetamidomethylidene)succinate(2-) + 2 H2O <-> CO(2) + NH4(+) + 4-oxobutanoate + acetate  (intracellular)

4. 3-Hydroxy-2-methylpyridine-4,5-dicarboxylate 4-carboxy-lyase (MNXR7050_i), EC 4.1.1.51
   H(+) + 5-hydroxy-6-methylpyridine-3,4-dicarboxylate <-> CO(2) + 5-hydroxy-6-methylpyridine-3-carboxylate  (intracellular)

5. 3-hydroxy-2-methylpyridine-5-carboxylate,NADPH:oxygen oxidoreductase (decyclizing) (MNXR7515_i), EC 1.14.12.4
   5-hydroxy-6-methylpyridine-3-carboxylate + dioxygen + NADPH <-> 2-(acetamidomethylidene)succinate(2-) + NADP(+)  (intracellular)

6. Pyridoxine:NADP+ 4-oxidoreductase (MNXR6914_i), EC 1.1.1.65
   H(+) + pyridoxal + NADPH <-> pyridoxine + NADP(+)  (intracellular)
   Genes: KO11_14555

7. ATP:pyridoxine 5'-phosphotransferase (MNXR4539_i), EC 2.7.1.-, 2.7.1.35
   H(+) + pyridoxine 5'-phosphate(2-) + ADP <-> ATP + pyridoxine  (intracellular)
   Genes: KO11_10720 or KO11_14565 or MetaCyc_GI1Q_1336_MONOMER

8. Pyridoxine:oxygen oxidoreductase (deaminating) (MNXR4540_i), EC 1.1.3.12, 1.4.3.5
   dioxygen + pyridoxine <-> hydrogen peroxide + pyridoxal  (intracellular)
   Genes: KO11_14555 or MetaCyc_GI1Q_3601_MONOMER

9. ATP:pyridoxal 5'-phosphotransferase (MNXR4538_i), EC 2.7.1.35
   H(+) + pyridoxal 5'-phosphate + ADP <-> ATP + pyridoxal  (intracellular)
   Genes: KO11_10720 or KO11_14565 or MetaCyc_GI1Q_1336_MONOMER or MetaCyc_GI1Q_2182_MONOMER

10. pyridoxal-5'-phosphate phosphohydrolase (MNXR4543_i), EC 3.1.3.74
   pyridoxal + phosphate <-> pyridoxal 5'-phosphate + H2O  (intracellular)
   Genes: KO11_10720 or KO11_14565

11. Pyridoxine 5-phosphate:oxygen oxidoreductase (MNXR4138_i), EC 1.4.3.5
   dioxygen + pyridoxine 5'-phosphate(2-) <-> pyridoxal 5'-phosphate + hydrogen peroxide  (intracellular)
   Genes: KO11_14555 or MetaCyc_GI1Q_2180_MONOMER

12. Pyridoxamine:pyruvate aminotransferase (MNXR8229_i), EC 2.6.1.30
   pyruvate + pyridoxaminium(1+) <-> pyridoxal + L-alanine zwitterion  (intracellular)

13. Pyridoxal:NAD+ 4-oxidoreductase (MNXR6819_i), EC 1.1.1.107
   H(+) + NADH(2-) + 4-pyridoxolactone <-> pyridoxal + NAD(+)  (intracellular)
   Genes: MetaCyc_GI1Q_2789_MONOMER

14. NAD-dependent threonine 4-phosphate dehydrogenase (MNXR56517_i), EC 1.1.1.262
   2 H(+) + NADH(2-) + (2S)-2-amino-3-oxo-4-(phosphonatooxy)butanoate <-> 4-(phosphonooxy)-L-threonine + NAD(+)  (intracellular)
   Genes: KO11_00260 or MetaCyc_GI1Q_3935_MONOMER

15. 4-phospho-D-erythronate:NAD+ 2-oxidoreductase (MNXR4160_i), EC 1.1.1.290
   H(+) + NADH(2-) + (R)-3-hydroxy-2-oxo-4-(phosphonatoooxy)butanoate <-> 4-O-phosphonato-D-erythronate(3-) + NAD(+)  (intracellular)
   Genes: KO11_11095 or MetaCyc_GI1Q_1478_MONOMER

16. D-erythrose 4-phosphate:NAD+ oxidoreductase (MNXR1822_i), EC 1.2.1.72
   H2O + D-erythrose 4-phosphate(2-) + NAD(+) <-> 2 H(+) + NADH(2-) + 4-O-phosphonato-D-erythronate(3-)  (intracellular)
   Genes: KO11_08135 or MetaCyc_GI1Q_818_MONOMER

17. O-Phospho-4-hydroxy-L-threonine phospho-lyase (adding water) (MNXR239_i), EC 4.2.3.1
   H2O + 4-(phosphonooxy)-L-threonine <-> 4-hydroxy-L-threonine + phosphate  (intracellular)
   Genes: KO11_00020

18. O-Phospho-4-hydroxy-L-threonine:2-oxoglutarate aminotransferase (MNXR32039_i), EC 2.6.1.52
   2-oxoglutarate + 4-(phosphonooxy)-L-threonine <-> (R)-3-hydroxy-2-oxo-4-(phosphonatoooxy)butanoate + L-glutamate  (intracellular)
   Genes: KO11_18195 or MetaCyc_GI1Q_2973_MONOMER

19. pyridoxine-5'-phosphate phosphohydrolase (MNXR4141_i), EC 3.1.3.74
   H2O + pyridoxine 5'-phosphate(2-) <-> pyridoxine + phosphate  (intracellular)
   Genes: KO11_10720 or KO11_14565

20. R07406 (MNXR60406_i), EC 1.1.1.262
   2 H(+) + (2S)-2-amino-3-oxo-4-(phosphonatooxy)butanoate <-> 3-ammonio-2-oxopropyl phosphate(1-) + CO(2)  (intracellular)

21. pyridoxine 5'-phosphate synthase (MNXR8716_i), EC 2.6.99.2
   H(+) + 2 H2O + pyridoxine 5'-phosphate(2-) + phosphate <-> 3-ammonio-2-oxopropyl phosphate(1-) + 1-deoxy-D-xylulose 5-phosphate(2-)  (intracellular)
   Genes: KO11_10000 or MetaCyc_GI1Q_1195_MONOMER

22. ATP:pyridoxal 5'-phosphotransferase (MNXR4534_i), EC 2.7.1.35
   H(+) + pyridoxamine 5'-phosphate(1-) + ADP <-> ATP + pyridoxaminium(1+)  (intracellular)
   Genes: KO11_10720 or KO11_14565 or MetaCyc_GI1Q_1336_MONOMER or MetaCyc_GI1Q_2182_MONOMER

23. pyridoxamine-5'-phosphate phosphohydrolase (MNXR3064_i), EC 3.1.3.74
   H2O + pyridoxamine 5'-phosphate(1-) <-> pyridoxaminium(1+) + phosphate  (intracellular)
   Genes: KO11_10720 or KO11_14565

24. 4-Pyridoxolactone lactonohydrolase (MNXR6263_i), EC 3.1.1.27
   H(+) + 4-pyridoxate <-> 4-pyridoxolactone + H2O  (intracellular)

Genes: KO11_14555, MetaCyc_GI1Q_2180_MONOMER, KO11_10720, KO11_14565, MetaCyc_GI1Q_1336_MONOMER, MetaCyc_GI1Q_2182_MONOMER, KO11_00020, KO11_00260, MetaCyc_GI1Q_3935_MONOMER, KO11_18195, MetaCyc_GI1Q_2973_MONOMER, KO11_11095, MetaCyc_GI1Q_1478_MONOMER, KO11_08135, MetaCyc_GI1Q_818_MONOMER, MetaCyc_GI1Q_3601_MONOMER, KO11_10000, MetaCyc_GI1Q_1195_MONOMER, MetaCyc_GI1Q_2789_MONOMER